One subsystem of AGORA2 Clostridium butyricum 5521, a genome-scale metabolic model of Clostridium butyricum 5521, version 2.01: 12 reactions and 12 genes.

1. 3,4-Dihydroxy-2-butanone-4-phosphate synthase, EC 4.1.99.12
   D-ribulose 5-phosphate(2-) -> 3,4-dihydroxy-2-butanone 4-phosphate + Formate + proton  (cytosol)
   Genes: CBY_RS04570 and CBY_RS04570

2. riboflavin synthase, EC 2.5.1.9
   4-(1-D-Ribitylamino)-5-aminouracil + 3,4-dihydroxy-2-butanone 4-phosphate -> 6,7-Dimethyl-8-(1-D-ribityl)lumazine + 2 Water + hydrogenphosphate  (cytosol)
   Genes: CBY_RS04565 or ribH [WP_002579668.1]

3. riboflavin synthase, EC 2.5.1.9
   2 6,7-Dimethyl-8-(1-D-ribityl)lumazine -> 4-(1-D-Ribitylamino)-5-aminouracil + Riboflavin  (cytosol)
   Genes: CBY_RS04575

4. Riboflavin Kinase, EC 2.7.1.26
   ATP + Riboflavin -> ADP + FMN + proton  (cytosol)
   Genes: CBY_RS05545 and CBY_RS05545

5. FMN Adenylyltransferase, EC 2.7.7.2
   ATP + FMN + proton -> Flavin adenine dinucleotide oxidized + Diphosphate  (cytosol)
   Genes: CBY_RS05545 and CBY_RS05545

6. FMN reductase, EC 1.5.1.29
   FMN + proton + Nicotinamide adenine dinucleotide - reduced -> Reduced FMN + Nicotinamide adenine dinucleotide  (cytosol)
   Genes: WP_003407594.1

7. GTP cyclohydrolase II, EC 3.5.4.25
   GTP + 3 Water -> 2,5-Diamino-6-hydroxy-4-(5-phosphoribosylamino)-pyrimidine + Formate + 2 proton + Diphosphate  (cytosol)
   Genes: CBY_RS04570

8. diaminohydroxyphosphoribosylaminopyrimidine deaminase, EC 3.5.4.26
   2,5-Diamino-6-hydroxy-4-(5-phosphoribosylamino)-pyrimidine + Water + proton -> 5-Amino-6-(5-phosphoribosylamino)uracil + Ammonium  (cytosol)
   Genes: CBY_RS04580 and CBY_RS04580

9. 5-amino-6-(5-phosphoribosylamino)uracil reductase, EC 1.1.1.193
   5-Amino-6-(5-phosphoribosylamino)uracil + proton + Nicotinamide adenine dinucleotide phosphate - reduced -> 5-Amino-6-(5-phosphoribitylamino)uracil + Nicotinamide adenine dinucleotide phosphate  (cytosol)
   Genes: CBY_RS04580 or CBY_RS04580

10. pyrimidine phosphatase, EC 3.1.3.-
   5-Amino-6-(5-phosphoribitylamino)uracil + Water -> 4-(1-D-Ribitylamino)-5-aminouracil + hydrogenphosphate  (cytosol)

11. GTP diphosphokinase, EC 2.7.6.5
   ATP + GTP -> AMP + Guanosine 3-diphosphate 5-triphosphate + proton  (cytosol)
   Genes: WP_003407317.1 or CBY_RS03255 or CBY_RS13115 or yjbM [WP_002579125.1]

12. 5-Nucleotidase (dTMP), EC 3.1.3.35, 3.1.3.5, 3.1.3.89
   Water + NMN -> hydrogenphosphate + N-Ribosylnicotinamide  (cytosol)
   Genes: CBY_RS13280

Subsystem: Vitamin B2 metabolism